Transport reactions in Homo sapiens (part 16 of 20)
Subsystem of blankName (saracardoso/Metabolic_Models), a genome-scale metabolic model of Homo sapiens. It holds 4034 reactions and 586 genes.

3104. Transport of ProGluLys, Extracellular
   H+ [extracellular] + Prolyl-Glutamatsyl-Lysine [extracellular] => H+ [cytosol] + Prolyl-Glutamatsyl-Lysine [cytosol]
   Genes: SLC15A1 or SLC15A2 Closed in the default model.

3105. Transport of ProHis, Extracellular
   H+ [extracellular] + Prolyl-Histidine [extracellular] => H+ [cytosol] + Prolyl-Histidine [cytosol]
   Genes: SLC15A1 or SLC15A2 Closed in the default model.

3106. Transport of ProHistyr, Extracellular
   H+ [extracellular] + Prolyl-Histidyl-Tyrosine [extracellular] => H+ [cytosol] + Prolyl-Histidyl-Tyrosine [cytosol]
   Genes: SLC15A1 or SLC15A2 Closed in the default model.

3107. Transport of ProLeuArg, Extracellular
   H+ [extracellular] + Prolyl-Leucyl-Arginine [extracellular] => H+ [cytosol] + Prolyl-Leucyl-Arginine [cytosol]
   Genes: SLC15A1 or SLC15A2 Closed in the default model.

3108. Transport of ProLysPro, Extracellular
   H+ [extracellular] + Prolyl-Lysyl-Proline [extracellular] => H+ [cytosol] + Prolyl-Lysyl-Proline [cytosol]
   Genes: SLC15A1 or SLC15A2 Closed in the default model.

3109. Transport of ProPhe, Extracellular
   H+ [extracellular] + Prolyl-Phenylalanine [extracellular] => H+ [cytosol] + Prolyl-Phenylalanine [cytosol]
   Genes: SLC15A1 or SLC15A2 Closed in the default model.

3110. Transport of ProProArg, Extracellular
   H+ [extracellular] + Prolyl-Prolyl-Arginine [extracellular] => H+ [cytosol] + Prolyl-Prolyl-Arginine [cytosol]
   Genes: SLC15A1 or SLC15A2 Closed in the default model.

3111. Transport of ProProPro, Extracellular
   H+ [extracellular] + Prolyl-Prolyl-Proline [extracellular] => H+ [cytosol] + Prolyl-Prolyl-Proline [cytosol]
   Genes: SLC15A1 or SLC15A2 Closed in the default model.

3112. Transport of ProTrpLys, Extracellular
   H+ [extracellular] + Prolyl-Tryptophanyl-Lysine [extracellular] => H+ [cytosol] + Prolyl-Tryptophanyl-Lysine [cytosol]
   Genes: SLC15A1 or SLC15A2 Closed in the default model.

3113. Transport of ProTrpThr, Extracellular
   H+ [extracellular] + Prolyl-Tryptophanyl-Threonine [extracellular] => H+ [cytosol] + Prolyl-Tryptophanyl-Threonine [cytosol]
   Genes: SLC15A1 or SLC15A2 Closed in the default model.

3114. Transport of ProValGln, Extracellular
   H+ [extracellular] + Prolyl-Valyl-Glutamine [extracellular] => H+ [cytosol] + Prolyl-Valyl-Glutamine [cytosol]
   Genes: SLC15A1 or SLC15A2 Closed in the default model.

3115. Transport of SerArgAla, Extracellular
   H+ [extracellular] + Seryl-Arginyl-Alanine [extracellular] => H+ [cytosol] + Seryl-Arginyl-Alanine [cytosol]
   Genes: SLC15A1 or SLC15A2 Closed in the default model.

3116. Transport of SerArgTrp, Extracellular
   H+ [extracellular] + Seryl-Arginyl-Tryptophan [extracellular] => H+ [cytosol] + Seryl-Arginyl-Tryptophan [cytosol]
   Genes: SLC15A1 or SLC15A2 Closed in the default model.

3117. Transport of SerCysArg, Extracellular
   H+ [extracellular] + Seryl-Cysteinyl-Arginine [extracellular] => H+ [cytosol] + Seryl-Cysteinyl-Arginine [cytosol]
   Genes: SLC15A1 or SLC15A2 Closed in the default model.

3118. Transport of SerGlyGlu, Extracellular
   H+ [extracellular] + Seryl-Glycyl-Glutamate [extracellular] => H+ [cytosol] + Seryl-Glycyl-Glutamate [cytosol]
   Genes: SLC15A1 or SLC15A2 Closed in the default model.

3119. Transport of SerLysHis, Extracellular
   H+ [extracellular] + Seryl-Lysyl-Histidine [extracellular] => H+ [cytosol] + Seryl-Lysyl-Histidine [cytosol]
   Genes: SLC15A1 or SLC15A2 Closed in the default model.

3120. Transport of SerPheLys, Extracellular
   H+ [extracellular] + Seryl-Phenylalanyl-Lysine [extracellular] => H+ [cytosol] + Seryl-Phenylalanyl-Lysine [cytosol]
   Genes: SLC15A1 or SLC15A2 Closed in the default model.

3121. Transport of SerTrpHis, Extracellular
   H+ [extracellular] + Seryl-Tryptophanyl-Histidine [extracellular] => H+ [cytosol] + Seryl-Tryptophanyl-Histidine [cytosol]
   Genes: SLC15A1 or SLC15A2 Closed in the default model.

3122. Transport of ThrArgtyr, Extracellular
   H+ [extracellular] + Threonyl-Arginyl-Tyrosine [extracellular] => H+ [cytosol] + Threonyl-Arginyl-Tyrosine [cytosol]
   Genes: SLC15A1 or SLC15A2 Closed in the default model.

3123. Transport of ThrAsntyr, Extracellular
   H+ [extracellular] + Threonyl-Asparaginyl-Tyrosine [extracellular] => H+ [cytosol] + Threonyl-Asparaginyl-Tyrosine [cytosol]
   Genes: SLC15A1 or SLC15A2 Closed in the default model.

3124. Transport of ThrGlnGlu, Extracellular
   H+ [extracellular] + Threonyl-Glutaminyl-Glutamate [extracellular] => H+ [cytosol] + Threonyl-Glutaminyl-Glutamate [cytosol]
   Genes: SLC15A1 or SLC15A2 Closed in the default model.

3125. Transport of ThrGlntyr, Extracellular
   H+ [extracellular] + Threonyl-Glutaminyl-Tyrosine [extracellular] => H+ [cytosol] + Threonyl-Glutaminyl-Tyrosine [cytosol]
   Genes: SLC15A1 or SLC15A2 Closed in the default model.

3126. Transport of ThrHisHis, Extracellular
   H+ [extracellular] + Threonyl-Histidinyl-Histidine [extracellular] => H+ [cytosol] + Threonyl-Histidinyl-Histidine [cytosol]
   Genes: SLC15A1 or SLC15A2 Closed in the default model.

3127. Transport of ThrIleArg, Extracellular
   H+ [extracellular] + Threonyl-Isoleucyl-Arginine [extracellular] => H+ [cytosol] + Threonyl-Isoleucyl-Arginine [cytosol]
   Genes: SLC15A1 or SLC15A2 Closed in the default model.

3128. Transport of ThrMetArg, Extracellular
   H+ [extracellular] + Threonyl-Methionyl-Arginine [extracellular] => H+ [cytosol] + Threonyl-Methionyl-Arginine [cytosol]
   Genes: SLC15A1 or SLC15A2 Closed in the default model.

3129. Transport of ThrPheArg, Extracellular
   H+ [extracellular] + Threonyl-Phenylalanyl-Arginine [extracellular] => H+ [cytosol] + Threonyl-Phenylalanyl-Arginine [cytosol]
   Genes: SLC15A1 or SLC15A2 Closed in the default model.

3130. Transport of ThrSerArg, Extracellular
   H+ [extracellular] + Threonyl-Seryl-Arginine [extracellular] => H+ [cytosol] + Threonyl-Seryl-Arginine [cytosol]
   Genes: SLC15A1 or SLC15A2 Closed in the default model.

3131. Transport of ThrThrArg, Extracellular
   H+ [extracellular] + Threonyl-Threonyl-Arginine [extracellular] => H+ [cytosol] + Threonyl-Threonyl-Arginine [cytosol]
   Genes: SLC15A1 or SLC15A2 Closed in the default model.

3132. Transport of ThrtyrMet, Extracellular
   H+ [extracellular] + Threonyl-Tyrosyl-Methionine [extracellular] => H+ [cytosol] + Threonyl-Tyrosyl-Methionine [cytosol]
   Genes: SLC15A1 or SLC15A2 Closed in the default model.

3133. Transport of TrpAlaPro, Extracellular
   H+ [extracellular] + Tryptophanyl-Alanyl-Proline [extracellular] => H+ [cytosol] + Tryptophanyl-Alanyl-Proline [cytosol]
   Genes: SLC15A1 or SLC15A2 Closed in the default model.

3134. Transport of TrpArgAla, Extracellular
   H+ [extracellular] + Tryptophanyl-Arginyl-Alanine [extracellular] => H+ [cytosol] + Tryptophanyl-Arginyl-Alanine [cytosol]
   Genes: SLC15A1 or SLC15A2 Closed in the default model.

3135. Transport of TrpAspAsp, Extracellular
   H+ [extracellular] + Tryptophanyl-Aspartyl-Aspartate [extracellular] => H+ [cytosol] + Tryptophanyl-Aspartyl-Aspartate [cytosol]
   Genes: SLC15A1 or SLC15A2 Closed in the default model.

3136. Transport of TrpGlnGln, Extracellular
   H+ [extracellular] + Tryptophanyl-Glutaminyl-Glutamine [extracellular] => H+ [cytosol] + Tryptophanyl-Glutaminyl-Glutamine [cytosol]
   Genes: SLC15A1 or SLC15A2 Closed in the default model.

3137. Transport of TrpGluGly, Extracellular
   H+ [extracellular] + Tryptophanyl-Glutamyl-Glycine [extracellular] => H+ [cytosol] + Tryptophanyl-Glutamyl-Glycine [cytosol]
   Genes: SLC15A1 or SLC15A2 Closed in the default model.

3138. Transport of TrpGluLeu, Extracellular
   H+ [extracellular] + Tryptophanyl-Glutamyl-Leucine [extracellular] => H+ [cytosol] + Tryptophanyl-Glutamyl-Leucine [cytosol]
   Genes: SLC15A1 or SLC15A2 Closed in the default model.

3139. Transport of TrpGluPro, Extracellular
   H+ [extracellular] + Tryptophanyl-Glutamyl-Proline [extracellular] => H+ [cytosol] + Tryptophanyl-Glutamyl-Proline [cytosol]
   Genes: SLC15A1 or SLC15A2 Closed in the default model.

3140. Transport of TrpGlutyr, Extracellular
   H+ [extracellular] + Tryptophanyl-Glutamyl-Tyrosine [extracellular] => H+ [cytosol] + Tryptophanyl-Glutamyl-Tyrosine [cytosol]
   Genes: SLC15A1 or SLC15A2 Closed in the default model.

3141. Transport of TrpGlyLeu, Extracellular
   H+ [extracellular] + Tryptophanyl-Glycyl-Leucine [extracellular] => H+ [cytosol] + Tryptophanyl-Glycyl-Leucine [cytosol]
   Genes: SLC15A1 or SLC15A2 Closed in the default model.

3142. Transport of TrpGlyPhe, Extracellular
   H+ [extracellular] + Tryptophanyl-Glycyl-Phenylalanine [extracellular] => H+ [cytosol] + Tryptophanyl-Glycyl-Phenylalanine [cytosol]
   Genes: SLC15A1 or SLC15A2 Closed in the default model.

3143. Transport of TrpGlyVal, Extracellular
   H+ [extracellular] + Tryptophanyl-Glycyl-Valine [extracellular] => H+ [cytosol] + Tryptophanyl-Glycyl-Valine [cytosol]
   Genes: SLC15A1 or SLC15A2 Closed in the default model.

3144. Transport of TrpHisMet, Extracellular
   H+ [extracellular] + Tryptophanyl-Histidyl-Methionine [extracellular] => H+ [cytosol] + Tryptophanyl-Histidyl-Methionine [cytosol]
   Genes: SLC15A1 or SLC15A2 Closed in the default model.

3145. Transport of TrpIleLys, Extracellular
   H+ [extracellular] + Tryptophanyl-Isoleucyl-Lysine [extracellular] => H+ [cytosol] + Tryptophanyl-Isoleucyl-Lysine [cytosol]
   Genes: SLC15A1 or SLC15A2 Closed in the default model.

3146. Transport of TrpIleTrp, Extracellular
   H+ [extracellular] + Tryptophanyl-Isoleucyl-Tryptophan [extracellular] => H+ [cytosol] + Tryptophanyl-Isoleucyl-Tryptophan [cytosol]
   Genes: SLC15A1 or SLC15A2 Closed in the default model.

3147. Transport of TrpLeuVal, Extracellular
   H+ [extracellular] + Tryptophanyl-Leucyl-Valine [extracellular] => H+ [cytosol] + Tryptophanyl-Leucyl-Valine [cytosol]
   Genes: SLC15A1 or SLC15A2 Closed in the default model.

3148. Transport of TrpLys, Extracellular
   H+ [extracellular] + Tryptophanyl-Lysine [extracellular] => H+ [cytosol] + Tryptophanyl-Lysine [cytosol]
   Genes: SLC15A1 or SLC15A2 Closed in the default model.

3149. Transport of TrpMetArg, Extracellular
   H+ [extracellular] + Tryptophanyl-Methionyl-Arginine [extracellular] => H+ [cytosol] + Tryptophanyl-Methionyl-Arginine [cytosol]
   Genes: SLC15A1 or SLC15A2 Closed in the default model.

3150. Transport of TrpMetVal, Extracellular
   H+ [extracellular] + Tryptophanyl-Methionyl-Valine [extracellular] => H+ [cytosol] + Tryptophanyl-Methionyl-Valine [cytosol]
   Genes: SLC15A1 or SLC15A2 Closed in the default model.

3151. Transport of TrpPhe, Extracellular
   H+ [extracellular] + Tryptophanyl-Phenylalanine [extracellular] => H+ [cytosol] + Tryptophanyl-Phenylalanine [cytosol]
   Genes: SLC15A1 or SLC15A2 Closed in the default model.

3152. Transport of TrpProGly, Extracellular
   H+ [extracellular] + Tryptophanyl-Prolyl-Glycine [extracellular] => H+ [cytosol] + Tryptophanyl-Prolyl-Glycine [cytosol]
   Genes: SLC15A1 or SLC15A2 Closed in the default model.

3153. Transport of TrpProLeu, Extracellular
   H+ [extracellular] + Tryptophanyl-Prolyl-Leucine [extracellular] => H+ [cytosol] + Tryptophanyl-Prolyl-Leucine [cytosol]
   Genes: SLC15A1 or SLC15A2 Closed in the default model.

3154. Transport of TrpProVal, Extracellular
   H+ [extracellular] + Tryptophanyl-Prolyl-Valine [extracellular] => H+ [cytosol] + Tryptophanyl-Prolyl-Valine [cytosol]
   Genes: SLC15A1 or SLC15A2 Closed in the default model.

3155. Transport of TrpSertyr, Extracellular
   H+ [extracellular] + Tryptophanyl-Seryl-Tyrosine [extracellular] => H+ [cytosol] + Tryptophanyl-Seryl-Tyrosine [cytosol]
   Genes: SLC15A1 or SLC15A2 Closed in the default model.

3156. Transport of TrpThrGlu, Extracellular
   H+ [extracellular] + Tryptophanyl-Threonyl-Glutamate [extracellular] => H+ [cytosol] + Tryptophanyl-Threonyl-Glutamate [cytosol]
   Genes: SLC15A1 or SLC15A2 Closed in the default model.

3157. Transport of TrpThrIle, Extracellular
   H+ [extracellular] + Tryptophanyl-Threonyl-Isoleucine [extracellular] => H+ [cytosol] + Tryptophanyl-Threonyl-Isoleucine [cytosol]
   Genes: SLC15A1 or SLC15A2 Closed in the default model.

3158. Transport of TrpThrtyr, Extracellular
   H+ [extracellular] + Tryptophanyl-Threonyl-Tyrosine [extracellular] => H+ [cytosol] + Tryptophanyl-Threonyl-Tyrosine [cytosol]
   Genes: SLC15A1 or SLC15A2 Closed in the default model.

3159. Transport of TrptyrGln, Extracellular
   H+ [extracellular] + Tryptophanyl-Tyrosyl-Glutamine [extracellular] => H+ [cytosol] + Tryptophanyl-Tyrosyl-Glutamine [cytosol]
   Genes: SLC15A1 or SLC15A2 Closed in the default model.

3160. Transport of Trptyrtyr, Extracellular
   H+ [extracellular] + Tryptophanyl-Tyrosyl-Tyrosine [extracellular] => H+ [cytosol] + Tryptophanyl-Tyrosyl-Tyrosine [cytosol]
   Genes: SLC15A1 or SLC15A2 Closed in the default model.

3161. Transport of TrpValAsp, Extracellular
   H+ [extracellular] + Tryptophanyl-Valyl-Aspartate [extracellular] => H+ [cytosol] + Tryptophanyl-Valyl-Aspartate [cytosol]
   Genes: SLC15A1 or SLC15A2 Closed in the default model.

3162. Transport of TyrAla, Extracellular
   H+ [extracellular] + Tyrosyl-Alanine [extracellular] => H+ [cytosol] + Tyrosyl-Alanine [cytosol]
   Genes: SLC15A1 or SLC15A2 Closed in the default model.

3163. Transport of TyrAlaPhe, Extracellular
   H+ [extracellular] + Tyrosyl-Alaninyl-Phenylalanine [extracellular] => H+ [cytosol] + Tyrosyl-Alaninyl-Phenylalanine [cytosol]
   Genes: SLC15A1 or SLC15A2 Closed in the default model.

3164. Transport of TyrArgGlu, Extracellular
   H+ [extracellular] + Tyrosyl-Arginyl-Glutamate [extracellular] => H+ [cytosol] + Tyrosyl-Arginyl-Glutamate [cytosol]
   Genes: SLC15A1 or SLC15A2 Closed in the default model.

3165. Transport of TyrArgSer, Extracellular
   H+ [extracellular] + Tyrosyl-Arginyl-Serine [extracellular] => H+ [cytosol] + Tyrosyl-Arginyl-Serine [cytosol]
   Genes: SLC15A1 or SLC15A2 Closed in the default model.

3166. Transport of TyrAspArg, Extracellular
   H+ [extracellular] + Tyrosyl-Aspartyl-Arginine [extracellular] => H+ [cytosol] + Tyrosyl-Aspartyl-Arginine [cytosol]
   Genes: SLC15A1 or SLC15A2 Closed in the default model.

3167. Transport of TyrCysGly, Extracellular
   H+ [extracellular] + Tyrosyl-Cysteinyl-Glycine [extracellular] => H+ [cytosol] + Tyrosyl-Cysteinyl-Glycine [cytosol]
   Genes: SLC15A1 or SLC15A2 Closed in the default model.

3168. Transport of TyrCysThr, Extracellular
   H+ [extracellular] + Tyrosyl-Cysteinyl-Threonine [extracellular] => H+ [cytosol] + Tyrosyl-Cysteinyl-Threonine [cytosol]
   Genes: SLC15A1 or SLC15A2 Closed in the default model.

3169. Transport of TyrGlu, Extracellular
   H+ [extracellular] + Tyrosyl-Glutamate [extracellular] => H+ [cytosol] + Tyrosyl-Glutamate [cytosol]
   Genes: SLC15A1 or SLC15A2 Closed in the default model.

3170. Transport of TyrLeuArg, Extracellular
   H+ [extracellular] + Tyrosyl-Leucyl-Arginine [extracellular] => H+ [cytosol] + Tyrosyl-Leucyl-Arginine [cytosol]
   Genes: SLC15A1 or SLC15A2 Closed in the default model.

3171. Transport of TyrPhetyr, Extracellular
   H+ [extracellular] + Tyrosyl-Phenylalanyl-Tyrosine [extracellular] => H+ [cytosol] + Tyrosyl-Phenylalanyl-Tyrosine [cytosol]
   Genes: SLC15A1 or SLC15A2 Closed in the default model.

3172. Transport of TyrThr, Extracellular
   H+ [extracellular] + Tyrosyl-Threonine [extracellular] => H+ [cytosol] + Tyrosyl-Threonine [cytosol]
   Genes: SLC15A1 or SLC15A2 Closed in the default model.

3173. Transport of TyrTrpPhe, Extracellular
   H+ [extracellular] + Tyrosyl-Tryptophanyl-Phenylalanine [extracellular] => H+ [cytosol] + Tyrosyl-Tryptophanyl-Phenylalanine [cytosol]
   Genes: SLC15A1 or SLC15A2 Closed in the default model.

3174. Transport of Tyrtyr, Extracellular
   H+ [extracellular] + Tyrosyl-Tyrosine [extracellular] => H+ [cytosol] + Tyrosyl-Tyrosine [cytosol]
   Genes: SLC15A1 or SLC15A2 Closed in the default model.

3175. Transport of TyrValMet, Extracellular
   H+ [extracellular] + Tyrosyl-Valyl-Methionine [extracellular] => H+ [cytosol] + Tyrosyl-Valyl-Methionine [cytosol]
   Genes: SLC15A1 or SLC15A2 Closed in the default model.

3176. Transport of ValArgGly, Extracellular
   H+ [extracellular] + Valyl-Arginyl-Glycine [extracellular] => H+ [cytosol] + Valyl-Arginyl-Glycine [cytosol]
   Genes: SLC15A1 or SLC15A2 Closed in the default model.

3177. Transport of ValHisAsn, Extracellular
   H+ [extracellular] + Valyl-Histidyl-Asparagine [extracellular] => H+ [cytosol] + Valyl-Histidyl-Asparagine [cytosol]
   Genes: SLC15A1 or SLC15A2 Closed in the default model.

3178. Transport of ValLeuPhe, Extracellular
   H+ [extracellular] + Valyl-Leucyl-Phenylalanine [extracellular] => H+ [cytosol] + Valyl-Leucyl-Phenylalanine [cytosol]
   Genes: SLC15A1 or SLC15A2 Closed in the default model.

3179. Transport of ValLystyr, Extracellular
   H+ [extracellular] + Valyl-Lysyl-Tyrosine [extracellular] => H+ [cytosol] + Valyl-Lysyl-Tyrosine [cytosol]
   Genes: SLC15A1 or SLC15A2 Closed in the default model.

3180. Transport of ValPheArg, Extracellular
   H+ [extracellular] + Valyl-Phenylalanyl-Arginine [extracellular] => H+ [cytosol] + Valyl-Phenylalanyl-Arginine [cytosol]
   Genes: SLC15A1 or SLC15A2 Closed in the default model.

3181. Transport of ValProTrp, Extracellular
   H+ [extracellular] + Valyl-Prolyl-Tryptophan [extracellular] => H+ [cytosol] + Valyl-Prolyl-Tryptophan [cytosol]
   Genes: SLC15A1 or SLC15A2 Closed in the default model.

3182. Transport of ValSerArg, Extracellular
   H+ [extracellular] + Valyl-Seryl-Arginine [extracellular] => H+ [cytosol] + Valyl-Seryl-Arginine [cytosol]
   Genes: SLC15A1 or SLC15A2 Closed in the default model.

3183. Transport of ValTrpPhe, Extracellular
   H+ [extracellular] + Valyl-Tryptophanyl-Phenylalanine [extracellular] => H+ [cytosol] + Valyl-Tryptophanyl-Phenylalanine [cytosol]
   Genes: SLC15A1 or SLC15A2 Closed in the default model.

3184. Transport of ValTrpVal, Extracellular
   H+ [extracellular] + Valyl-Tryptophanyl-Valine [extracellular] => H+ [cytosol] + Valyl-Tryptophanyl-Valine [cytosol]
   Genes: SLC15A1 or SLC15A2 Closed in the default model.

3185. Transport of ValVal, Extracellular
   H+ [extracellular] + Valyl-Valine [extracellular] => H+ [cytosol] + Valyl-Valine [cytosol]
   Genes: SLC15A1 or SLC15A2 Closed in the default model.

3186. Transport of TrpGlyAsp, Extracellular
   H+ [extracellular] + Tryptophanyl-Glycyl-Aspartate [extracellular] => H+ [cytosol] + Tryptophanyl-Glycyl-Aspartate [cytosol]
   Genes: SLC15A1 or SLC15A2 Closed in the default model.

3187. Transport of 1-Gamma-Linolenoyl-Cholesterol, Cholesterol-Ester (18:3, Delta 6, 9, 12)
   1-Gamma-Linolenoyl-Cholesterol, Cholesterol-Ester (18:3, Delta 6, 9, 12) [extracellular] <=> 1-Gamma-Linolenoyl-Cholesterol, Cholesterol-Ester (18:3, Delta 6, 9, 12) [cytosol]

3188. Intracellular Transport of 1-Gamma-Linolenoyl-Cholesterol, Cholesterol-Ester (18:3, Delta 6, 9, 12)
   1-Gamma-Linolenoyl-Cholesterol, Cholesterol-Ester (18:3, Delta 6, 9, 12) [cytosol] <=> 1-Gamma-Linolenoyl-Cholesterol, Cholesterol-Ester (18:3, Delta 6, 9, 12) [lysosome]

3189. Transport of 1-Gamma-Linolenoyl-Cholesterol, Cholesterol-Ester (18:2, Delta 9, 12)
   1-Linoleoyl-Cholesterol, Cholesterol-Ester (18:2, Delta 9, 12) [extracellular] <=> 1-Linoleoyl-Cholesterol, Cholesterol-Ester (18:2, Delta 9, 12) [cytosol]

3190. Intracellular Transport of 1-Linoleoyl-Cholesterol, Cholesterol-Ester (18:2, Delta 9, 12)
   1-Linoleoyl-Cholesterol, Cholesterol-Ester (18:2, Delta 9, 12) [cytosol] <=> 1-Linoleoyl-Cholesterol, Cholesterol-Ester (18:2, Delta 9, 12) [lysosome]

3191. Transport of 1-Vaccenoyl-Cholesterol, Cholesterol-Ester (18:1, Delta 11)
   1-Vaccenoyl-Cholesterol, Cholesterol-Ester (18:1, Delta 11) [extracellular] <=> 1-Vaccenoyl-Cholesterol, Cholesterol-Ester (18:1, Delta 11) [cytosol]

3192. Intracellular Transport of 1-Vaccenoyl-Cholesterol, Cholesterol-Ester (18:1, Delta 11)
   1-Vaccenoyl-Cholesterol, Cholesterol-Ester (18:1, Delta 11) [cytosol] <=> 1-Vaccenoyl-Cholesterol, Cholesterol-Ester (18:1, Delta 11) [lysosome]

3193. Transport of 1-Timnodnoyl-Cholesterol, Cholesterol-Ester (20:5, Delta 5, 8, 11, 14, 17)
   1-Timnodnoyl-Cholesterol, Cholesterol-Ester (20:5, Delta 5,8,11,14,17) [extracellular] <=> 1-Timnodnoyl-Cholesterol, Cholesterol-Ester (20:5, Delta 5,8,11,14,17) [cytosol]

3194. Intracellular Transport of 1-Timnodnoyl-Cholesterol, Cholesterol-Ester (20:5, Delta 5, 8, 11, 14, 17)
   1-Timnodnoyl-Cholesterol, Cholesterol-Ester (20:5, Delta 5,8,11,14,17) [cytosol] <=> 1-Timnodnoyl-Cholesterol, Cholesterol-Ester (20:5, Delta 5,8,11,14,17) [lysosome]

3195. Transport of Cholesteryl Arachidonate, Cholesterol-Ester (20:4, Delta 5, 8, 11, 14)
   Cholesteryl Arachidonate, Cholesterol-Ester (20:4, Delta 5,8,11,14) [extracellular] <=> Cholesteryl Arachidonate, Cholesterol-Ester (20:4, Delta 5,8,11,14) [cytosol]

3196. Intracellular Transport of Cholesteryl Arachidonate, Cholesterol-Ester (20:4, Delta 5, 8, 11, 14)
   Cholesteryl Arachidonate, Cholesterol-Ester (20:4, Delta 5,8,11,14) [cytosol] <=> Cholesteryl Arachidonate, Cholesterol-Ester (20:4, Delta 5,8,11,14) [lysosome]

3197. Transport of Cholesteryl Docosahexanoate, Cholesterol-Ester (22:6, Delta 4, 7, 10, 13, 16, 19)
   Cholesteryl Docosahexanoate, Cholesterol-Ester (22:6, Delta 4,7,10,13,16,19) [extracellular] <=> Cholesteryl Docosahexanoate, Cholesterol-Ester (22:6, Delta 4,7,10,13,16,19) [cytosol]

3198. Intracellular Transport of Cholesteryl Docosahexanoate, Cholesterol-Ester (22:6, Delta 4, 7, 10, 13, 16, 19)
   Cholesteryl Docosahexanoate, Cholesterol-Ester (22:6, Delta 4,7,10,13,16,19) [cytosol] <=> Cholesteryl Docosahexanoate, Cholesterol-Ester (22:6, Delta 4,7,10,13,16,19) [lysosome]

3199. Transport of 3-Hydroxy Butyryl Carnitine
   3-Hydroxy Butyryl Carnitine [extracellular] <=> 3-Hydroxy Butyryl Carnitine [cytosol]

3200. Transport of 3-Hydroxydodecanoylcarnitine
   3-Hydroxydodecanoylcarnitine [extracellular] <=> 3-Hydroxydodecanoylcarnitine [cytosol]

3201. Transport of 3-Hydroxydecanoylcarnitine
   3-Hydroxydecanoylcarnitine [extracellular] <=> 3-Hydroxydecanoylcarnitine [cytosol]

3202. Transport of 3-Hydroxyhexadecenoylcarnitine
   3-Hydroxyhexadecenoylcarnitine [extracellular] <=> 3-Hydroxyhexadecenoylcarnitine [cytosol]

3203. Transport of 3-Hydroxyhexadecanoylcarnitine
   3-Hydroxyhexadecanoylcarnitine [extracellular] <=> 3-Hydroxyhexadecanoylcarnitine [cytosol]

3204. Transport of 3-Hydroxy-Isovaleryl Carnitine
   3-Hydroxy-Isovaleryl Carnitine [extracellular] <=> 3-Hydroxy-Isovaleryl Carnitine [cytosol]

3205. Transport of 3-Hydroxyoctadecadienoylcarnitine
   3-Hydroxyoctadecadienoylcarnitine [extracellular] <=> 3-Hydroxyoctadecadienoylcarnitine [cytosol]

3206. Transport of 3-Hydroxyoctadecanoyl Carnitine
   3-Hydroxyoctadecanoyl Carnitine [extracellular] <=> 3-Hydroxyoctadecanoyl Carnitine [cytosol]

3207. Transport of 3-Hydroxy-Octadecenoyl Carnitine
   3-Hydroxy-Octadecenoyl Carnitine [extracellular] => 3-Hydroxy-Octadecenoyl Carnitine [cytosol] Closed in the default model.

3208. Transport of 3-Hydroxy-Tetradecanoyl Carnitine
   3-Hydroxy-Tetradecanoyl Carnitine [extracellular] <=> 3-Hydroxy-Tetradecanoyl Carnitine [cytosol]

3209. Transport of 3-Hydroxy Tetradecenoyl-7-Carnitine
   3-Hydroxy Tetradecenoyl-7-Carnitine [extracellular] <=> 3-Hydroxy Tetradecenoyl-7-Carnitine [cytosol]

3210. Transport of 3-Hydroxy Trans7, 10-Hexadecadienoyl Carnitine
   3-Hydroxy Trans7,10-Hexadecadienoyl Carnitine [extracellular] <=> 3-Hydroxy Trans7,10-Hexadecadienoyl Carnitine [cytosol]

3211. Transport of 3-Hydroxy Trans5, 8Tetradecadienoyl Carnitine
   3-Hydroxy Trans5,8Tetradecadienoyl Carnitine [extracellular] <=> 3-Hydroxy Trans5,8Tetradecadienoyl Carnitine [cytosol]

3212. Transport of Decenoyl Carnitine
   Decenoyl Carnitine [extracellular] => Decenoyl Carnitine [cytosol] Closed in the default model.

3213. Transport of Decanoyl Carnitine
   Decanoyl Carnitine [extracellular] <=> Decanoyl Carnitine [cytosol]

3214. Transport of Sebacoyl Carnitine
   Sebacoyl Carnitine [extracellular] <=> Sebacoyl Carnitine [cytosol]

3215. Transport of Dodecanedioyl Carnitine
   Dodecanedioyl Carnitine [extracellular] <=> Dodecanedioyl Carnitine [cytosol]

3216. Transport of Hexadecanedioic Acid Mono-L-Carnitine Ester
   Hexadecanedioic Acid Mono-L-Carnitine Ester [extracellular] <=> Hexadecanedioic Acid Mono-L-Carnitine Ester [cytosol]

3217. Transport of Malonyl Carnitine
   Malonyl Carnitine [extracellular] => Malonyl Carnitine [cytosol] Closed in the default model.

3218. Transport of Succinyl Carnitine
   Succinyl Carnitine [extracellular] => Succinyl Carnitine [cytosol] Closed in the default model.

3219. Transport of Tiglyl Carnitine
   Tiglyl Carnitine [extracellular] <=> Tiglyl Carnitine [cytosol]

3220. Transport of Glutaryl Carnitine
   Glutaryl Carnitine [extracellular] <=> Glutaryl Carnitine [cytosol]

3221. Transport of Adipoyl Carnitine
   Adipoyl Carnitine [extracellular] <=> Adipoyl Carnitine [cytosol]

3222. Transport of Octenoyl Carnitine
   Octenoyl Carnitine [extracellular] => Octenoyl Carnitine [cytosol] Closed in the default model.

3223. Transport of Octanoyl Carnitine
   L-octanoylcarnitine [extracellular] => L-octanoylcarnitine [cytosol] Closed in the default model.

3224. Transport of Suberyl Carnitine
   Suberyl Carnitine [extracellular] <=> Suberyl Carnitine [cytosol]

3225. Transport of Lauroyl Carnitine
   Lauroyl Carnitine [extracellular] => Lauroyl Carnitine [cytosol] Closed in the default model.

3226. Transport of Dodecenoyl Carnitine
   Dodecenoyl Carnitine [extracellular] => Dodecenoyl Carnitine [cytosol] Closed in the default model.

3227. Transport of Decadienoyl Carnitine
   Decadienoyl Carnitine [extracellular] => Decadienoyl Carnitine [cytosol] Closed in the default model.

3228. Transport of Isovaleryl Carnitine
   Isovaleryl Carnitine [extracellular] <=> Isovaleryl Carnitine [cytosol]

3229. Transport of Tetradecadienoyl Carnitine
   Tetradecadienoyl Carnitine [extracellular] => Tetradecadienoyl Carnitine [cytosol] Closed in the default model.

3230. Transport of Tetradecenoyl Carnitine
   Tetradecenoyl Carnitine [extracellular] => Tetradecenoyl Carnitine [cytosol] Closed in the default model.

3231. Intracellular Transport for Benzoyl-Glycine
   hippurate [mitochondria] => hippurate [cytosol] Closed in the default model.

3232. Transport of Hippurate (Benzoylglycine), Extracellular
   hippurate [cytosol] <=> hippurate [extracellular]

3233. Transport of Phenylacetylglycine, Mitochondrial
   phenylacetylglycine [mitochondria] => phenylacetylglycine [cytosol] Closed in the default model.

3234. Transport of phenylacetylglycine
   phenylacetylglycine [cytosol] => phenylacetylglycine [extracellular]
   Evidence: PMID 19072164 Closed in the default model.

3235. Transport of Hexanoate (N-C6:0), Mitochondrial
   Hexanoate (N-C6:0) [mitochondria] => Hexanoate (N-C6:0) [cytosol] Closed in the default model.

3236. Transport of Hexanoate (N-C6:0), Extracellular
   Hexanoate (N-C6:0) [cytosol] => Hexanoate (N-C6:0) [extracellular] Closed in the default model.

3237. Transport of Hexanoate (N-C6:0), Peroxisome
   Hexanoate (N-C6:0) [peroxisome] => Hexanoate (N-C6:0) [cytosol] Closed in the default model.

3238. Intracellular Transport of Pacald
   phenylacetaldehyde [cytosol] => phenylacetaldehyde [mitochondria] Closed in the default model.

3239. Transport of Homocystine
   L-Homocystine [cytosol] <=> L-Homocystine [extracellular]

3240. 3-Methoxytyramine Secretion via Secretory Vesicle (ATP Driven)
   3 3-methoxytyramine [cytosol] + 2 ATP [cytosol] + 2 H2O [cytosol] => 2 ADP [cytosol] + 2 H+ [cytosol] + 2 Pi [cytosol] + 3 3-methoxytyramine [extracellular]
   Evidence: PMID 21749716 Closed in the default model.

3241. Homocysteine Transport, Extracellular
   homocysteine [extracellular] <=> homocysteine [cytosol]
   Evidence: PMID 21749716

3242. Proton Diffusion
   H+ [extracellular] => H+ [cytosol]
   Evidence: PMID 21749716 Closed in the default model.

3243. Thiamine Monophosphate Transport (Passive - Red Blood Cell)
   thiamin-P [extracellular] => thiamin-P [cytosol]
   Evidence: PMID 21749716 Closed in the default model.

3244. Core4 (Mucin O-Glycan) Export
   core 4 [Golgi apparatus] => core 4 [extracellular]
   Evidence: PMID 25901891 Closed in the default model.

3245. Core5 (Mucin O-Glycan) Export
   core 5 [Golgi apparatus] => core 5 [extracellular]
   Evidence: PMID 25901891 Closed in the default model.

3246. Core7 (Mucin O-Glycan) Export
   core 7 [Golgi apparatus] => core 7 [extracellular]
   Evidence: PMID 25901891 Closed in the default model.

3247. Core8 (Mucin O-Glycan) Export
   core 8 [Golgi apparatus] => core 8 [extracellular]
   Evidence: PMID 25901891 Closed in the default model.

3248. Dst_Antigen (Mucin O-Glycan) Export
   disialyl-T antigen [Golgi apparatus] => disialyl-T antigen [extracellular]
   Evidence: PMID 25901891

3249. De-Fuc Form of Pa6 (W/O Peptide Linkage) Transport, Lysosome to Extracellular
   de-Fuc form of PA6 (wo peptide linkage) [extracellular] => de-Fuc form of PA6 (wo peptide linkage) [cytosol]
   Evidence: PMID 25901891 Closed in the default model.

3250. Stn_Antigen (Mucin O-Glycan) Export
   sialyl-Tn antigen [Golgi apparatus] => sialyl-Tn antigen [extracellular]
   Evidence: PMID 25901891

3251. Transport of F1Alpha, Lysosomal, EC 6.2.1.2
   F1alpha [extracellular] <=> F1alpha [lysosome]

3252. Transport of F1Alpha, Golgi Apparatus
   F1alpha [extracellular] <=> F1alpha [Golgi apparatus]

3253. MAR08259
   F1alpha [Golgi apparatus] => F1alpha [lysosome] Closed in the default model.

3254. Transport of gncore  1, Golgi Apparatus
   glcnac-alpha-1,4-core 1 [Golgi apparatus] => glcnac-alpha-1,4-core 1 [cytosol] Closed in the default model.

3255. Extracellular Transport of gncore  1
   glcnac-alpha-1,4-core 1 [cytosol] => glcnac-alpha-1,4-core 1 [extracellular] Closed in the default model.

3256. Transport of 3-(4-Hydroxyphenyl)Lactate, Mitochondrial
   4-hydroxyphenyllactate [cytosol] + H+ [cytosol] <=> H+ [mitochondria] + 4-hydroxyphenyllactate [mitochondria]

3257. Transport of 3-Hydroxy-Isobutyrate, Mitochondrial
   3-hydroxyisobutyrate [mitochondria] => 3-hydroxyisobutyrate [cytosol]

3258. Transport of 3-Hydroxy-2-Methylpropanoate, Diffusion, EC 3.1.1.4
   3-hydroxyisobutyrate [cytosol] <=> 3-hydroxyisobutyrate [extracellular]

3259. Transport of 3-Hydroxypropionate, Mitochondrial
   hydracrylate [cytosol] <=> hydracrylate [mitochondria]

3260. Transport of N-Acetyl-L-Glutamate, Mitochondrial, EC 6.2.1.2
   N-acetyl-L-glutamate [cytosol] => N-acetyl-L-glutamate [mitochondria] Closed in the default model.

3261. Transport of L-Homoserine, Mitochondrial
   homoserine [mitochondria] => homoserine [cytosol] Closed in the default model.

3262. Transport of Phosphatidyl Glycerol Phosphate, Mitochondrial, EC 6.2.1.2
   PGP-CL pool [mitochondria] => PGP-CL pool [cytosol] Closed in the default model.

3263. Transport of O-Methylhippurate, Extracellular
   O-methylhippurate [cytosol] <=> O-methylhippurate [extracellular]
   Evidence: PMID 4436409

3264. Transport of Prostaglandin E2, Mitochondrial
   prostaglandin E2 [mitochondria] => prostaglandin E2 [cytosol] Closed in the default model.

3265. Transport of 5Alpha-Cholest-7-En-3Beta-Ol, Endoplasmatic Reticulum
   lathosterol [cytosol] <=> lathosterol [endoplasmic reticulum]

3266. Transport of Phosphatidylglycerol, Endoplasmatic Reticulum
   PG-CL pool [mitochondria] => PG-CL pool [cytosol] Closed in the default model.

3267. Phosphatidylglycerol Transport, EC 3.1.3.18
   PG-CL pool [extracellular] <=> PG-CL pool [cytosol]
   Evidence: PMID 2164460, 6290284

3268. Phosphatidylglycerol Transport by ABCa3
   ATP [cytosol] + H2O [cytosol] + PG-CL pool [cytosol] => ADP [cytosol] + H+ [cytosol] + Pi [cytosol] + PG-CL pool [extracellular]
   Genes: ABCA3

3269. Transport of Phosphorylase-Limit Dextrin
   glycogenin G4G4 [cytosol] <=> glycogenin G4G4 [extracellular]

3270. Transport of 3Alpha, 7Alpha-Dihydroxy-5Beta-Cholestanate, Active Transport
   3alpha,7alpha-dihydroxy-5beta-cholestanate [cytosol] + ATP [cytosol] + H2O [cytosol] => ADP [cytosol] + H+ [cytosol] + Pi [cytosol] + 3alpha,7alpha-dihydroxy-5beta-cholestanate [extracellular]
   Genes: ABCB11 or ABCC3 or ABCC11
   Evidence: PMID 19498215

3271. Transport of 3Alpha, 7Alpha-Dihydroxy-5Beta-Cholestanate, Sodium Symport
   3alpha,7alpha-dihydroxy-5beta-cholestanate [cytosol] + Na+ [cytosol] <=> Na+ [extracellular] + 3alpha,7alpha-dihydroxy-5beta-cholestanate [extracellular]
   Genes: SLC10A1
   Evidence: PMID 19498215

3272. Transport of 3Alpha, 7Alpha, 12Alpha-Trihydroxy-5Beta-Cholestanoate, Active Transport
   3alpha,7alpha,12alpha-trihydroxy-5beta-cholestanate [cytosol] + ATP [cytosol] + H2O [cytosol] => ADP [cytosol] + H+ [cytosol] + Pi [cytosol] + 3alpha,7alpha,12alpha-trihydroxy-5beta-cholestanate [extracellular]
   Genes: ABCB11 or ABCC3 or ABCC11
   Evidence: PMID 19498215

3273. Transport of 3Alpha, 7Alpha, 12Alpha-Trihydroxy-5Beta-Cholestanoate, Sodium Symport
   3alpha,7alpha,12alpha-trihydroxy-5beta-cholestanate [cytosol] + Na+ [cytosol] <=> Na+ [extracellular] + 3alpha,7alpha,12alpha-trihydroxy-5beta-cholestanate [extracellular]
   Genes: SLC10A1
   Evidence: PMID 19498215

3274. Transport of 5Beta-Cholestane-3Alpha, 7Alpha, 26-Triol, Active Transport
   5beta-cholestane-3alpha,7alpha,26-triol [cytosol] + ATP [cytosol] + H2O [cytosol] => ADP [cytosol] + H+ [cytosol] + Pi [cytosol] + 5beta-cholestane-3alpha,7alpha,26-triol [extracellular]
   Genes: ABCB11 or ABCC3 or ABCC11
   Evidence: PMID 19498215

3275. Transport of 5Beta-Cholestane-3Alpha, 7Alpha, 26-Triol, Sodium Symport
   5beta-cholestane-3alpha,7alpha,26-triol [cytosol] + Na+ [cytosol] <=> Na+ [extracellular] + 5beta-cholestane-3alpha,7alpha,26-triol [extracellular]
   Genes: SLC10A1
   Evidence: PMID 19498215

3276. Transport of 7-Ketolithocholate, Active Transport
   ATP [cytosol] + H2O [cytosol] + 7-Ketolithocholate [cytosol] => ADP [cytosol] + H+ [cytosol] + Pi [cytosol] + 7-Ketolithocholate [extracellular]
   Genes: ABCB11 or ABCC3 or ABCC11
   Evidence: PMID 19498215

3277. Transport of 7-Ketolithocholate, Sodium Symport
   Na+ [cytosol] + 7-Ketolithocholate [cytosol] <=> Na+ [extracellular] + 7-Ketolithocholate [extracellular]
   Genes: SLC10A1
   Evidence: PMID 19498215

3278. Transport of Glycylleucine by the Apical Pept1 Amino Acid Transporters
   H+ [extracellular] + Glycylleucine [extracellular] => H+ [cytosol] + Glycylleucine [cytosol]
   Genes: SLC15A1
   Evidence: PMID 7858848, 14965252, 14977407, 10330047 Closed in the default model.

3279. Hydrolysis of Glycylleucine
   H2O + Glycylleucine => glycine + leucine  (cytosol)
   Genes: DPEP1 or CNDP2
   Evidence: PMID 4074331, 964683 Closed in the default model.

3280. Transport of Phenylpyruvate via Proton Symport
   H+ [extracellular] + phenylpyruvate [extracellular] <=> H+ [cytosol] + phenylpyruvate [cytosol]
   Genes: SLC16A7 or SLC16A3 or SLC16A1
   Evidence: PMID 4418160

3281. Transport of Phenylpyruvate via Proton Symport, Mitochondrial
   H+ [mitochondria] + phenylpyruvate [mitochondria] <=> H+ [cytosol] + phenylpyruvate [cytosol]
   Genes: MPC1 and MPC2
   Evidence: PMID 22883228, 25748677

3282. Transport 3-Methoxy-4-Hydroxymandelate, Extracellular
   vanillylmandelate [cytosol] => vanillylmandelate [extracellular]
   Evidence: PMID 15317907

3283. Transport of Glyoxylate, Extracellular
   glyoxalate [cytosol] => glyoxalate [extracellular]
   Evidence: PMID 17055076, 23966945

3284. 2-Methylbutyrylglycine Transport, Mitochondrial
   2-methylbutyrylglycine [mitochondria] => 2-methylbutyrylglycine [cytosol] Closed in the default model.

3285. 3-Methyl-Crotonyl-Glycine Transport, Mitochondrial
   3-methylcrotonoylglycine [mitochondria] => 3-methylcrotonoylglycine [cytosol] Closed in the default model.

3286. Isovalerylglycine Transport, Mitochondrial
   isovalerylglycine [mitochondria] => isovalerylglycine [cytosol]

3287. Transport of N-Acetyl-Tyrosine into Cytosol
   N-Acetyl-Tyrosine [mitochondria] => N-Acetyl-Tyrosine [cytosol]
   Evidence: PMID 7705801, 2507878, 11005799 Closed in the default model.

3288. Secretion of N-Acetyl-Tyrosine
   N-Acetyl-Tyrosine [cytosol] => N-Acetyl-Tyrosine [extracellular]
   Evidence: PMID 7705801, 2507878, 11005799 Closed in the default model.

3289. Transport of Succinylacetone
   Succinylacetone [cytosol] => Succinylacetone [extracellular]

3290. Transport of Acetyl-Vanilalanine
   N-Acetylvanilalanine [mitochondria] => N-Acetylvanilalanine [cytosol] Closed in the default model.

3291. Secretion of Acetyl-Vanilalanine
   N-Acetylvanilalanine [cytosol] => N-Acetylvanilalanine [extracellular] Closed in the default model.

3292. Secretion of Vanil-Lactate
   Vanil-Lactate [cytosol] => Vanil-Lactate [extracellular] Closed in the default model.

3293. Transport of 2-Hydroxy-3-Methyl-Valerate
   2-Hydroxy-3-Methyl-Valerate [cytosol] => 2-Hydroxy-3-Methyl-Valerate [extracellular] Closed in the default model.

3294. Transport of 2-Hydroxy-Isovalerate
   2-Hydroxy-Isovalerate [cytosol] <=> 2-Hydroxy-Isovalerate [extracellular]

3295. Transport of 2-Methyl-3-Hydroxy-Butyrate, Mitochondrial
   2-Methyl-3-Hydroxy-Butyrate [mitochondria] => 2-Methyl-3-Hydroxy-Butyrate [cytosol] Closed in the default model.

3296. Transport of 2-Methyl-3-Hydroxy-Butyrate, Extracellular
   2-Methyl-3-Hydroxy-Butyrate [cytosol] => 2-Methyl-3-Hydroxy-Butyrate [extracellular] Closed in the default model.

3297. Transport of 2-Methyl-3-Oxo-Valerate, Mitochondrial
   2-Methyl-3-Oxo-Valerate [mitochondria] => 2-Methyl-3-Oxo-Valerate [cytosol]